Nonribosomal peptide structures - Burkholderia cepacia GG4
KEGG pathway bct01054
Organism: Burkholderia cepacia GG4 (Prokaryotes > Bacteria > Betaproteobacteria > Burkholderia)
Derived from the reference map by orthology, which does not show that the pathway is active here.
Class: Metabolism > Metabolism of terpenoids and polyketides

## Genes
* GEM_2251: aspartate racemase protein [K01779; EC 5.1.1.13]
* GEM_4526: aspartate racemase [K01779; EC 5.1.1.13]
